L-arginine degradation V (arginine deiminase pathway) in an organism or community that the file does not name
Subsystem of metabolic-reactions (AgileBioFoundry/synelcyc), a genome-scale metabolic model of an organism or community that the file does not name. It holds 3 reactions.
The model file names no subsystems; reactions are grouped by the subsystem or pathway that their identifiers have in BiGG, VMH, KEGG or MetaCyc, so a group may be only a fragment of its pathway.

1. ATP:carbamate phosphotransferase, EC 2.7.2.-
   carbamate + ATP => carbamoyl phosphate + ADP  (CCO-CYTOSOL)
   Rhea 30758; KEGG R01395

2. Carbamoyl-phosphate:L-ornithine carbamoyltransferase, EC 2.1.3.3
   L-ornithine + carbamoyl phosphate <=> H+ + L-citrulline + phosphate  (CCO-CYTOSOL)
   Rhea 19516; KEGG R01398

3. carbamate hydro-lyase
   carbamate + 2 H+ => ammonium + CO2  (CCO-CYTOSOL)
   Rhea 15650; KEGG R07316